Ascorbate and aldarate metabolism in Ligilactobacillus agilis
Subsystem of Lactobacillus agilis strain UMNLA1 (Tjmoutinho/Lactobacillus), a genome-scale metabolic model of Ligilactobacillus agilis. It holds 3 reactions and 4 genes.
The model file names no subsystems; reactions are grouped by the subsystem or pathway that their identifiers have in BiGG, VMH, KEGG or MetaCyc, so a group may be only a fragment of its pathway.

1. galactarate hydro-lyase (5-dehydro-4-deoxy-D-glucarate-forming), EC 4.2.1.42
   D-Mucic acid => H2O + 5-Dehydro-4-deoxy-D-glucarate  (cytosol)
   Genes: 1601_._19_._peg_._1679 or 1601_._19_._peg_._817

2. L-ascorbate 6-phosphate lactonase, EC 3.1.1.-
   H2O + L-Ascorbate 6-phosphate => 3-keto-L-gulonate-6-phosphate  (cytosol)
   Genes: 1601_._19_._peg_._1963

3. rxn07493, EC 2.7.7.-, 2.7.7.69
   Phosphate + H+ + GDP-L-galactose <=> GDP + L-Galactose 1-phosphate  (cytosol)
   Genes: 1601_._19_._peg_._928

Genes: 1601_._19_._peg_._1679, 1601_._19_._peg_._817, 1601_._19_._peg_._1963, 1601_._19_._peg_._928